Lactobacillus rhamnosus E800 (Tjmoutinho/Lactobacillus): Chloroalkane and chloroalkene degradation
Organism: Lacticaseibacillus rhamnosus
3 reactions and 3 genes.
The model file names no subsystems; reactions are grouped by the subsystem or pathway that their identifiers have in BiGG, VMH, KEGG or MetaCyc, so a group may be only a fragment of its pathway.

1. trans-3-Chloro-2-propene-1-ol:NAD+ oxidoreductase, EC 1.1.1.1
   NAD + trans-3-Chloro-2-propene-1-ol ⇌ NADH + H+ + 3-Chloroallyl aldehyde  (cytosol)
   Genes: 1457191_._3_._peg_._1322 or 1457191_._3_._peg_._1582

2. cis-3-Chloro-2-propene-1-ol:NAD+ oxidoreductase, EC 1.1.1.1
   NAD + cis-3-Chloro-2-propene-1-ol ⇌ NADH + H+ + cis-3-Chloroallyl aldehyde  (cytosol)
   Genes: 1457191_._3_._peg_._1322 or 1457191_._3_._peg_._1582

3. dichloromethane chloride-lyase (adding H2O; chloride-hydrolysing; formaldehyde-forming), EC 4.5.1.3
   H2O + Dichloromethane ⇌ Formaldehyde + 2 H+ + 2 Cl-  (cytosol)
   Genes: 1457191_._3_._peg_._384